One subsystem of SRR9219907.asm1 (Gibbons-Lab/2021_microbiome_course_data), a genome-scale metabolic model of an organism or community that the file does not name: 19 reactions and 32 genes.
The model file names no subsystems; reactions are grouped by the subsystem or pathway that their identifiers have in BiGG, VMH, KEGG or MetaCyc, so a group may be only a fragment of its pathway.

- L-Aspartate + ATP <-> 4-Phospho-L-aspartate + ADP in the cytosol. Aspartate kinase (EC 2.7.2.4), encoded by k141_1098_60 or k141_547_28 or k141_669_14.
- L-Aspartate 4-semialdehyde + Nicotinamide adenine dinucleotide phosphate + Phosphate <-> 4-Phospho-L-aspartate + H+ + Nicotinamide adenine dinucleotide phosphate - reduced in the cytosol. Aspartate-semialdehyde dehydrogenase (EC 1.2.1.11), encoded by k141_179_50 or k141_44_6.
- L-Allo-threonine + Nicotinamide adenine dinucleotide phosphate <-> L-2-Amino-3-oxobutanoate + H+ + Nicotinamide adenine dinucleotide phosphate - reduced in the cytosol. L-allo-threonine dehydrogenase (EC 1.1.1.381), encoded by k141_405_31.
- L-2-Amino-3-oxobutanoate + H+ -> Aminoacetone + CO2 in the cytosol. L-2-amino-3-oxobutanoate decarboxylation (spontaneous) (EC 1.1.1.381), spontaneous (no gene).
- Aminoacetone + H+ + Nicotinamide adenine dinucleotide - reduced <-> 1-Aminopropan-2-ol + Nicotinamide adenine dinucleotide in the cytosol. Aminopropanol dehydrogenase reversible (EC 1.1.1.75, 2.3.1.37), encoded by k141_547_23.
- L-Homoserine + Nicotinamide adenine dinucleotide phosphate <-> L-Aspartate 4-semialdehyde + H+ + Nicotinamide adenine dinucleotide phosphate - reduced in the cytosol. Homoserine dehydrogenase (NADPH) (EC 1.1.1.3), encoded by k141_1098_60 or k141_547_28.
- L-Aspartate 4-semialdehyde + Pyruvate -> 2,3-Dihydrodipicolinate + 2 H2O + H+ in the cytosol. Dihydrodipicolinate synthase, encoded by k141_111_55 or k141_373_23.
- 2,3-Dihydrodipicolinate + H+ + Nicotinamide adenine dinucleotide phosphate - reduced -> Nicotinamide adenine dinucleotide phosphate + 2,3,4,5-Tetrahydrodipicolinate in the cytosol. Dihydrodipicolinate reductase (NADPH) (EC 1.3.1.26), encoded by k141_113_106.
- H2O + Succinyl-CoA + 2,3,4,5-Tetrahydrodipicolinate -> Coenzyme A + N-Succinyl-2-L-amino-6-oxoheptanedioate in the cytosol. Tetrahydrodipicolinate succinylase (EC 2.3.1.117), encoded by k141_1055_37 or k141_145_84.
- 2-Oxoglutarate + N-Succinyl-LL-2,6-diaminoheptanedioate <-> L-Glutamate + N-Succinyl-2-L-amino-6-oxoheptanedioate in the cytosol. Succinyldiaminopimelate transaminase (EC 2.6.1.17), encoded by k141_1065_49 or k141_116_22 or k141_143_33 or k141_162_77 or k141_179_93 or k141_222_32 or k141_824_20.
- ATP + L-Homoserine -> ADP + H+ + O-Phospho-L-homoserine in the cytosol. Homoserine kinase (EC 2.7.1.39), encoded by k141_1098_61.
- H2O + O-Phospho-L-homoserine -> Phosphate + L-Threonine in the cytosol. Threonine synthase (EC 4.2.3.1), encoded by k141_1098_62.
- L-Threonine -> Acetaldehyde + Glycine in the cytosol. Threonine aldolase (EC 4.1.2.48, 4.1.2.5), encoded by k141_527_72 or k141_948_33.
- H2O + L-Threonine O-3-phosphate -> Phosphate + L-Threonine in the periplasm. Phospho-L-threonine phosphatase (periplasmic) (EC 3.1.3), encoded by k141_145_11 or k141_669_49.
- H2O + N-Succinyl-LL-2,6-diaminoheptanedioate -> LL-2,6-Diaminoheptanedioate + Succinate in the cytosol. Succinyl-diaminopimelate desuccinylase (EC 3.5.1.18), encoded by k141_111_47 or k141_785_9.
- LL-2,6-Diaminoheptanedioate <-> Meso-2,6-Diaminoheptanedioate in the cytosol. Diaminopimelate epimerase (EC 5.1.1.7), encoded by k141_716_41.
- Meso-2,6-Diaminoheptanedioate + H+ -> CO2 + L-Lysine in the cytosol. Diaminopimelate decarboxylase (EC 4.1.1.20), encoded by k141_1042_59.
- H+ + L-Lysine -> 1,5-Diaminopentane + CO2 in the cytosol. Lysine decarboxylase (EC 4.1.1.18), encoded by k141_1055_16 or k141_669_113 or k141_669_128.
- L-Allo-threonine -> Acetaldehyde + Glycine in the cytosol. L-allo-Threonine Aldolase, encoded by k141_527_72 or k141_948_33.

Genes: k141_547_23, k141_179_50, k141_44_6, k141_1098_60, k141_547_28, k141_669_14, k141_405_31, k141_1042_59, k141_716_41, k141_113_106, k141_111_55, k141_373_23, k141_1098_61, k141_1055_16, k141_669_113, k141_669_128, k141_145_11, k141_669_49, k141_111_47, k141_785_9, k141_1065_49, k141_116_22, k141_143_33, k141_162_77, k141_179_93, k141_222_32, k141_824_20, k141_1055_37, k141_145_84, k141_527_72, k141_948_33, k141_1098_62

Subsystem: Threonine and Lysine Metabolism